A KEGG organism pathway
Organism: Klebsiella pneumoniae subsp. pneumoniae KPNIH31 (Prokaryotes > Bacteria > Enterobacteria > Klebsiella)
Projected from a reference pathway through KEGG orthologs, so not all of it need apply to this organism.

Reactions:
2,5-Dichloro-carboxymethylenebut-2-en-4-olide => 2,5-Dichloro-4-oxohex-2-enedioate. 2,5-Dichloro-carboxymethylenebut-2-en-4-olide + H2O <=> 2,5-Dichloro-4-oxohex-2-enedioate (R06835, EC 3.1.1.45). Catalysed by carboxymethylenebutenolidase: KPNIH31_00930.
cis-2-Chloro-4-carboxymethylenebut-2-en-1,4-olide => 2-Chloromaleylacetate. cis-2-Chloro-4-carboxymethylenebut-2-en-1,4-olide + H2O <=> 2-Chloromaleylacetate (R05511, EC 3.1.1.45). Catalysed by carboxymethylenebutenolidase: KPNIH31_00930.
trans-4-Carboxymethylenebut-2-en-4-olide => 2-Maleylacetate. trans-4-Carboxymethylenebut-2-en-4-olide + H2O <=> 2-Maleylacetate (R06838, EC 3.1.1.45). Catalysed by carboxymethylenebutenolidase: KPNIH31_00930.
4-Chlorocatechol => 3-Chloro-cis,cis-muconate. 4-Chlorocatechol + Oxygen <=> 3-Chloro-cis,cis-muconate (R04258, EC 1.13.11.1). Catalysed by catechol 1,2-dioxygenase: KPNIH31_13540.
cis-4-Carboxymethylenebut-2-en-4-olide => 2-Maleylacetate. cis-4-Carboxymethylenebut-2-en-4-olide + H2O <=> 2-Maleylacetate (R03893, EC 3.1.1.45). Catalysed by carboxymethylenebutenolidase: KPNIH31_00930.
3-Chloro-cis,cis-muconate => Protoanemonin. 3-Chloro-cis,cis-muconate <=> Protoanemonin + Hydrochloric acid + CO2 (R05390, EC 5.5.1.1). Catalysed by muconate cycloisomerase: KPNIH31_13550.
Protoanemonin => cis-Acetylacrylate. Protoanemonin + H2O <=> cis-Acetylacrylate (R05510, EC 3.1.1.45). Catalysed by carboxymethylenebutenolidase: KPNIH31_00930.
Tetrachlorocatechol => Tetrachloro-cis,cis-muconate. Tetrachlorocatechol + Oxygen <=> Tetrachloro-cis,cis-muconate (R09134, EC 1.13.11.1). Catalysed by catechol 1,2-dioxygenase: KPNIH31_13540.
2,3,5-Trichlorodienelactone => 2,3,5-Trichloromaleylacetate. 2,3,5-Trichlorodienelactone + H2O <=> 2,3,5-Trichloromaleylacetate (R09136, EC 3.1.1.45). Catalysed by carboxymethylenebutenolidase: KPNIH31_00930.

This pathway is Chlorocyclohexane and chlorobenzene degradation - Klebsiella pneumoniae subsp. pneumoniae KPNIH31.
KEGG pathway kpy00361
Class: Metabolism > Xenobiotics biodegradation and metabolism
